# Cardiolipin Biosynthesis CL(a-13:0/i-14:0/i-12:0/i-22:0) (SMP0046022, PW046928)

Organism: Homo sapiens
Category: Disease

## Description
Cardiolipin (CL) is an important component of the inner mitochondrial membrane where it constitutes about 20% of the total lipid composition. It is essential for the optimal function of numerous enzymes that are involved in mitochondrial energy metabolism. (Wikipedia) Cardiolipin biosynthesis occurs mainly in the mitochondria, but there also exists an alternative synthesis route for CDP-diacylglycerol that takes place in the endoplasmic reticulum. This second route may supplement this pathway. All membrane-localized enzymes are coloured dark green in the image. First, dihydroxyacetone phosphate (or glycerone phosphate) from glycolysis is used by the cytosolic enzyme glycerol-3-phosphate dehydrogenase [NAD(+)] to synthesize sn-glycerol 3-phosphate. Second, the mitochondrial outer membrane enzyme glycerol-3-phosphate acyltransferase esterifies an acyl-group to the sn-1 position of sn-glycerol 3-phosphate to form 1-acyl-sn-glycerol 3-phosphate (lysophosphatidic acid or LPA). Third, the enzyme 1-acyl-sn-glycerol-3-phosphate acyltransferase converts LPA into phosphatidic acid (PA or 1,2-diacyl-sn-glycerol 3-phosphate) by esterifying an acyl-group to the sn-2 position of the glycerol backbone. PA is then transferred to the inner mitochondrial membrane to continue cardiolipin synthesis. Fourth, magnesium-dependent phosphatidate cytidylyltransferase catalyzes the conversion of PA into CDP-diacylglycerol. Fifth, CDP-diacylglycerol--glycerol-3-phosphate 3-phosphatidyltransferase synthesizes phosphatidylglycerophosphate (PGP). Sixth, phosphatidylglycerophosphatase and protein-tyrosine phosphatase dephosphorylates PGP to form phosphatidylglycerol (PG). Last, cardiolipin synthase catalyzes the synthesis of cardiolipin by transferring a phosphatidyl group from a second CDP-diacylglycerol to PG. It requires a divalent metal cation cofactor. Newly synthesized cardiolipins undergo remodeling, a process carried out by the enzyme tafazzin. A mutated tafazzin gene disrupts this post-synthetic remodeling and causes Barth syndrome (BTHS), an X-linked human disease (PMID: 16973164). BTHS patients seem to lack acyl specificity and consequently, many potential cardiolipin species can exist (PMID: 16226238).

## Steps
1. NADH + Dihydroxyacetone phosphate + Hydrogen Ion => NAD + Glycerol 3-phosphate; enzyme: Glycerol-3-phosphate dehydrogenase [NAD(+)], cytoplasmic (GPD1)
2. Anteisotridecanoyl-CoA + Glycerol 3-phosphate => Coenzyme A + LPA(a-13:0/0:0); enzyme: Glycerol-3-phosphate acyltransferase 1, mitochondrial (GPAM)
3. LPA(a-13:0/0:0) + Isotetradecanoyl-CoA => Coenzyme A + PA(a-13:0/i-14:0); enzyme: 1-acyl-sn-glycerol-3-phosphate acyltransferase epsilon (AGPAT5)
4. Cytidine triphosphate + PA(a-13:0/i-14:0) => CDP-DG(a-13:0/i-14:0) + Pyrophosphate; enzyme: Phosphatidate cytidylyltransferase 2 (CDS2); EC 2.7.7.41
5. CDP-DG(a-13:0/i-14:0) + Glycerol 3-phosphate => Cytidine monophosphate + PGP(a-13:0/i-14:0); enzyme: CDP-diacylglycerol--glycerol-3-phosphate 3-phosphatidyltransferase, mitochondrial (PGS1); EC 2.7.8.5
6. Water + PGP(a-13:0/i-14:0) => PG(a-13:0/i-14:0) + Phosphate; enzyme: Phosphatidylglycerophosphatase and protein-tyrosine phosphatase 1 (PTPMT1)
7. CDP-DG(i-12:0/i-22:0) + PG(a-13:0/i-14:0) => Cytidine monophosphate + CL(a-13:0/i-14:0/i-12:0/i-22:0); enzyme: Cardiolipin synthase (CRLS1)

## Linked pathways
Glycolysis via Dihydroxyacetone phosphate

## Proteins
Phosphatidate cytidylyltransferase 2 (CDS2, O95674); Cardiolipin synthase (CRLS1, Q9UJA2); CDP-diacylglycerol--glycerol-3-phosphate 3-phosphatidyltransferase, mitochondrial (PGS1, Q32NB8); Glycerol-3-phosphate acyltransferase 1, mitochondrial (GPAM, Q9HCL2); Glycerol-3-phosphate dehydrogenase [NAD(+)], cytoplasmic (GPD1, P21695); Phosphatidylglycerophosphatase and protein-tyrosine phosphatase 1 (PTPMT1, Q8WUK0); 1-acyl-sn-glycerol-3-phosphate acyltransferase epsilon (AGPAT5, Q9NUQ2)

## Metabolites
Anteisotridecanoyl-CoA; CDP-DG(a-13:0/i-14:0); CDP-DG(i-12:0/i-22:0); CL(a-13:0/i-14:0/i-12:0/i-22:0); Coenzyme A; Cytidine monophosphate; Cytidine triphosphate; Dihydroxyacetone phosphate; Glycerol 3-phosphate; Hydrogen Ion; Isotetradecanoyl-CoA; LPA(a-13:0/0:0); NAD; NADH; PA(a-13:0/i-14:0); PG(a-13:0/i-14:0); PGP(a-13:0/i-14:0); Phosphate; Pyrophosphate; Water

## References
PMID 16678169, PMID 21173190, PMID 22409430, PMID 18238778, PMID 16460752, PMID 24549054, PMID 7772607, PMID 14702039, PMID 17974005